Phenylalanine, tyrosine and tryptophan biosynthesis in Streptomyces sp. SirexAA-E
Subsystem of Path2Models BMID000000141675, a genome-scale metabolic model of Streptomyces sp. SirexAA-E. It holds 29 reactions and 41 genes.
The model assigns no subsystems; reactions are grouped by the KEGG pathway of their KEGG reaction, so a group may be only a fragment of its pathway. Arrows are two-way because the pipeline did not curate directions.

1. L-serine hydro-lyase [adding 1-C-(indol-3-yl)glycerol 3-phosphate; L-tryptophan and glyceraldehyde-3-phosphate-forming] (MNXR5139_i), EC 4.2.1.20
   H2O + D-glyceraldehyde 3-phosphate + L-tryptophan zwitterion ⇌ L-serine + (1S,2R)-1-C-(indol-3-yl)glycerol 3-phosphate(2-)  (intracellular)
   Genes: SACTE_1461 or SACTE_1462 or MetaCyc_GHMW_1478_MONOMER or MetaCyc_GHMW_1477_MONOMER

2. (1S,2R)-1-C-(indol-3-yl)glycerol 3-phosphate D-glyceraldehyde-3-phosphate-lyase (MNXR5141_i), EC 4.1.2.8, 4.2.1.20
   indole + D-glyceraldehyde 3-phosphate ⇌ (1S,2R)-1-C-(indol-3-yl)glycerol 3-phosphate(2-)  (intracellular)
   Genes: SACTE_1461 or MetaCyc_GHMW_1477_MONOMER

3. 1-(2-Carboxyphenylamino)-1-deoxy-D-ribulose-5-phosphate carboxy-lyase(cyclizing) (MNXR3091_i), EC 4.1.1.48
   H(+) + 1-(2-carboxylatophenylamino)-1-deoxy-D-ribulose 5-phosphate(3-) ⇌ CO(2) + H2O + (1S,2R)-1-C-(indol-3-yl)glycerol 3-phosphate(2-)  (intracellular)
   Genes: SACTE_1463 or MetaCyc_GHMW_1479_MONOMER

4. prephenate hydro-lyase (decarboxylating; phenylpyruvate-forming) (MNXR4404_i), EC 1.3.1.12, 4.2.1.51, 4.2.1.91
   H(+) + prephenate ⇌ CO(2) + H2O + keto-phenylpyruvate  (intracellular)
   Genes: SACTE_3381 or MetaCyc_GHMW_3431_MONOMER

5. L-arogenate hydro-lyase (decarboxylating; L-phenylalanine-forming) (MNXR8552_i), EC 4.2.1.51, 4.2.1.91
   H(+) + L-arogenate(1-) ⇌ CO(2) + H2O + L-phenylalanine  (intracellular)
   Genes: SACTE_3381

6. Prephenate:NAD+ oxidoreductase(decarboxylating) (MNXR4402_i), EC 1.3.1.12, 1.3.1.43, 1.3.1.52
   prephenate + NAD(+) ⇌ NADH(2-) + CO(2) + 3-(4-hydroxyphenyl)pyruvate  (intracellular)
   Genes: SACTE_1189 or MetaCyc_GHMW_1201_MONOMER

7. L-tyrosine:2-oxoglutarate aminotransferase (MNXR32524_i), EC 2.6.1.1, 2.6.1.5, 2.6.1.57, 2.6.1.9
   2-oxoglutarate + L-tyrosine zwitterion ⇌ 3-(4-hydroxyphenyl)pyruvate + L-glutamate  (intracellular)
   Genes: SACTE_1480 or SACTE_3365

8. Prephenate:NADP+ oxidoreductase(decarboxylating) (MNXR4403_i), EC 1.3.1.13, 1.3.1.43
   CO(2) + 3-(4-hydroxyphenyl)pyruvate + NADPH ⇌ NADP(+) + prephenate  (intracellular)
   Genes: SACTE_1189 or MetaCyc_GHMW_1201_MONOMER

9. Shikimate:NADP+ 3-oxidoreductase (MNXR55917_i), EC 1.1.1.25, 1.1.1.282
   H(+) + NADPH + 3-Dehydroshikimate ⇌ NADP(+) + shikimate  (intracellular)
   Genes: SACTE_0901 or MetaCyc_GHMW_905_MONOMER

10. Shikimate:pyrroloquinoline-quinone 3-oxidoreductase (MNXR59365_i), EC 1.1.5.8, 1.1.99.25
   3-Dehydroshikimate + pyrroloquinoline quinol(3-) ⇌ pyrroloquinoline quinone + shikimate  (intracellular)
   Genes: SACTE_0901

11. shikimate:NAD+ 3-oxidoreductase (MNXR56274_i), EC 1.1.1.-, 1.1.1.25, 1.1.1.282
   H(+) + NADH(2-) + 3-Dehydroshikimate ⇌ shikimate + NAD(+)  (intracellular)
   Genes: SACTE_0901

12. L-phenylalanine:NAD+ oxidoreductase (deaminating) (MNXR7121_i), EC 1.4.1.20, 1.4.1.9
   H2O + NAD(+) + L-phenylalanine ⇌ H(+) + NADH(2-) + NH4(+) + keto-phenylpyruvate  (intracellular)
   Genes: SACTE_1480 or SACTE_3365

13. chorismate pyruvate-lyase (amino-accepting; anthranilate-forming) (MNXR729_i), EC 4.1.3.27
   H(+) + anthranilate + H2O + pyruvate ⇌ NH4(+) + chorismate(2-)  (intracellular)
   Genes: SACTE_1467

14. 5-O-(1-Carboxyvinyl)-3-phosphoshikimate phosphate-lyase (chorismate-forming) (MNXR1160_i), EC 4.2.3.5
   chorismate(2-) + phosphate ⇌ 5-O-(1-carboxylatovinyl)-3-phosphonatoshikimate  (intracellular)
   Genes: SACTE_0900 or MetaCyc_GHMW_904_MONOMER

15. Phosphoenolpyruvate:3-phosphoshikimate 5-O-(1-carboxyvinyl)-transferase (MNXR4464_i), EC 2.5.1.19
   3-phosphoshikimate + phosphoenolpyruvate ⇌ 5-O-(1-carboxylatovinyl)-3-phosphonatoshikimate + phosphate  (intracellular)
   Genes: SACTE_4445 or SACTE_4865 or MetaCyc_GHMW_4520_MONOMER or MetaCyc_GHMW_4943_MONOMER

16. Chorismate pyruvate-lyase (amino-accepting) (MNXR32743_i), EC 4.1.3.27
   H(+) + anthranilate + pyruvate + L-glutamate ⇌ chorismate(2-) + L-glutamine zwitterion  (intracellular)
   Genes: SACTE_1467 or MetaCyc_GHMW_3335_MONOMER or MetaCyc_GHMW_1483_MONOMER

17. Chorismate pyruvatemutase (MNXR1159_i), EC 5.4.99.5
   chorismate(2-) ⇌ prephenate  (intracellular)
   Genes: SACTE_1190 or SACTE_1438 or SACTE_4051 or MetaCyc_GHMW_1202_MONOMER or MetaCyc_GHMW_1454_MONOMER

18. L-Phenylalanine:oxygen oxidoreductase (deaminating) (MNXR10200_i), EC 1.4.3.2
   H2O + dioxygen + L-phenylalanine ⇌ NH4(+) + keto-phenylpyruvate + hydrogen peroxide  (intracellular)
   Genes: SACTE_1480 or SACTE_3365

19. L-Tyrosine:oxygen oxidoreductase (deaminating) (MNXR14134_i), EC 1.4.3.2
   H(+) + H2O + dioxygen + L-tyrosine zwitterion ⇌ H(+) + NH4(+) + 3-(4-hydroxyphenyl)pyruvate + hydrogen peroxide  (intracellular)
   Genes: SACTE_1480 or SACTE_3365

20. L-tyrosine:pyruvate aminotransferase (MNXR18726_i), EC 2.6.1.58
   pyruvate + L-tyrosine zwitterion ⇌ 3-(4-hydroxyphenyl)pyruvate + L-alanine zwitterion  (intracellular)
   Genes: SACTE_1480 or SACTE_3365

21. L-phenylalanine:pyruvate aminotransferase (MNXR8072_i), EC 2.6.1.58
   pyruvate + L-phenylalanine ⇌ keto-phenylpyruvate + L-alanine zwitterion  (intracellular)
   Genes: SACTE_1480 or SACTE_3365

22. L-Phenylalanine:2-oxoglutarate aminotransferase (MNXR32168_i), EC 2.6.1.1, 2.6.1.24, 2.6.1.42, 2.6.1.5, 2.6.1.57, 2.6.1.58, 2.6.1.60, 2.6.1.7, 2.6.1.9
   2-oxoglutarate + L-phenylalanine ⇌ keto-phenylpyruvate + L-glutamate  (intracellular)
   Genes: SACTE_1480 or SACTE_3365

23. ATP:shikimate 3-phosphotransferase (MNXR4842_i), EC 2.7.1.71
   H(+) + 3-phosphoshikimate + ADP ⇌ ATP + shikimate  (intracellular)
   Genes: MetaCyc_GHMW_903_MONOMER

24. L-serine hydro-lyase (adding indole; L-tryptophan-forming) (MNXR5140_i), EC 4.2.1.122, 4.2.1.20
   H2O + L-tryptophan zwitterion ⇌ indole + L-serine  (intracellular)
   Genes: SACTE_1462 or SACTE_1461 or MetaCyc_GHMW_1478_MONOMER

25. Phosphoenolpyruvate:D-erythrose-4-phosphate C-(1-carboxyvinyl)transferase (phosphate hydrolysing, 2-carboxy-2-oxoethyl-forming) (MNXR1486_i), EC 2.5.1.54, 4.1.2.15
   H2O + D-erythrose 4-phosphate(2-) + phosphoenolpyruvate ⇌ 7-phospho-2-dehydro-3-deoxy-D-arabino-heptonate + phosphate  (intracellular)
   Genes: SACTE_1548 or SACTE_1749 or MetaCyc_GHMW_1564_MONOMER or MetaCyc_GHMW_1765_MONOMER

26. 2-Dehydro-3-deoxy-D-arabino-heptonate 7-phosphate phosphate-lyase (cyclyzing) (MNXR1594_i), EC 4.2.3.4, 4.6.1.3
   (-)-3-dehydroquinate + phosphate ⇌ 7-phospho-2-dehydro-3-deoxy-D-arabino-heptonate  (intracellular)
   Genes: SACTE_0899 or MetaCyc_GHMW_6000_MONOMER or MetaCyc_GHMW_903_MONOMER

27. N-(5-Phospho-D-ribosyl)anthranilate:pyrophosphate phosphoribosyl-transferase (MNXR55047_i), EC 2.4.2.18
   anthranilate + 5-phosphoribosyl diphosphate ⇌ diphosphate(3-) + N-(5-phosphonato-beta-D-ribosyl)anthranilate  (intracellular)
   Genes: SACTE_1573 or MetaCyc_GHMW_1589_MONOMER

28. N-(5-Phospho-beta-D-ribosyl)anthranilate ketol-isomerase (MNXR4422_i), EC 5.3.1.24
   N-(5-phosphonato-beta-D-ribosyl)anthranilate ⇌ 1-(2-carboxylatophenylamino)-1-deoxy-D-ribulose 5-phosphate(3-)  (intracellular)
   Genes: SACTE_1476 or MetaCyc_GHMW_1492_MONOMER

29. 3-Dehydroquinate hydro-lyase (MNXR55233_i), EC 4.2.1.10
   H2O + 3-Dehydroshikimate ⇌ (-)-3-dehydroquinate  (intracellular)
   Genes: SACTE_0898 or MetaCyc_GHMW_902_MONOMER